Isoquinoline alkaloid biosynthesis in Buchnera aphidicola str. Ua (Uroleucon ambrosiae)
Subsystem of Path2Models BMID000000140627, a genome-scale metabolic model of Buchnera aphidicola str. Ua (Uroleucon ambrosiae). It holds 2 reactions and 1 gene.
The model assigns no subsystems; reactions are grouped by the KEGG pathway of their KEGG reaction, so a group may be only a fragment of its pathway. Arrows are two-way because the pipeline did not curate directions.

1. L-tyrosine:2-oxoglutarate aminotransferase (MNXR32524_i), EC 2.6.1.1, 2.6.1.5, 2.6.1.57, 2.6.1.9
   2-oxoglutarate + L-tyrosine zwitterion ⇌ 3-(4-hydroxyphenyl)pyruvate + L-glutamate  (intracellular)
   Genes: BUAMB_096

2. L-Tyrosine:oxygen oxidoreductase (deaminating) (MNXR14134_i), EC 1.4.3.2
   H(+) + H2O + dioxygen + L-tyrosine zwitterion ⇌ H(+) + NH4(+) + 3-(4-hydroxyphenyl)pyruvate + hydrogen peroxide  (intracellular)
   Genes: BUAMB_096